L_acidophilus_NCFM (cumbof/muODE): UDP-alpha-D-glucose biosynthesis I
Organism: an organism or community that the file does not name
7 reactions and 3 genes.

1. UTP:alpha-D-glucose-1-phosphate uridylyltransferase (rxn00213_c0), EC 2.7.7.64, 2.7.7.9
   UTP + Glucose-1-phosphate ⇌ PPi + UDP-glucose  (cytosol)
   Genes: NC_006814_3_1635 or NC_006814_3_597

2. alpha-D-Glucose 1-phosphate 1,6-phosphomutase (rxn00704_c0), EC 5.4.2.2
   Glucose-1-phosphate ⇌ D-glucose-6-phosphate  (cytosol)
   Genes: NC_006814_3_655

3. D-Ribose 1,5-phosphomutase (rxn00778_c0), EC 5.4.2.2
   Ribose 1-phosphate ⇌ ribose-5-phosphate  (cytosol)
   Genes: NC_006814_3_655

4. alpha-D-Hexose 1-phosphate 1,6-phosphomutase (rxn02379_c0), EC 5.4.2.2
   alpha-D-Hexose 1-phosphate ⇌ alpha-D-Hexose 6-phosphate  (cytosol)
   Genes: NC_006814_3_655

5. UTP:beta-L-arabinose-1-phosphate uridylyltransferase (rxn06306_c0), EC 2.7.7.64, 2.7.7.9
   UTP + beta-L-Arabinose 1-phosphate ⇌ PPi + UDP-L-arabinose  (cytosol)
   Genes: NC_006814_3_1635 or NC_006814_3_597

6. alpha-D-glucose 1,6-phosphomutase (rxn12204_c0), EC 5.4.2.2
   Glucose-1-phosphate ⇌ beta-D-Glucose 6-phosphate  (cytosol)
   Genes: NC_006814_3_655

7. D-Ribose 1,5-phosphomutase (rxn15115_c0), EC 5.4.2.2
   Ribose 1-phosphate ⇌ alpha-D-Ribose 5-phosphate  (cytosol)
   Genes: NC_006814_3_655